GCA_014131695.1 (dienerlab/2026_strain_course): LNT-DEGRADATION
Organism: an organism or community that the file does not name
15 reactions and 31 genes.

1. ATP phosphohydrolase (disaccharide-importing), EC 7.5.2.2
   H2O [cytosol] + ATP [cytosol] + LACT [extracellular space] => Phosphate [cytosol] + H+ [cytosol] + ADP [cytosol] + LACT [cytosol]
   Genes: CP036346_1_2146

2. Lactose galactohydrolase, EC 3.2.1.108
   H2O + LACT => D-Glucose + Galactose  (cytosol)
   Genes: CP036346_1_1027 or CP036346_1_1495 or CP036346_1_1684 or CP036346_1_1716 or CP036346_1_1838 or CP036346_1_1988 or CP036346_1_2137 or CP036346_1_2184 or CP036346_1_2196 or CP036346_1_2201 or CP036346_1_2371 or CP036346_1_2473 or CP036346_1_2480 or CP036346_1_2485 or CP036346_1_2504 or CP036346_1_2677 or CP036346_1_2699 or CP036346_1_2803 or CP036346_1_2808 or CP036346_1_281 or CP036346_1_2820 or CP036346_1_2841 or CP036346_1_2942 or CP036346_1_385 or CP036346_1_560 or CP036346_1_656 or CP036346_1_884 or CP036346_1_934

3. Lactose galactohydrolase, EC 3.2.1.108
   H2O + LACT => Galactose + ALPHA-D-GLUCOSE  (cytosol)
   Genes: CP036346_1_1027 or CP036346_1_1495 or CP036346_1_1684 or CP036346_1_1716 or CP036346_1_1838 or CP036346_1_1988 or CP036346_1_2137 or CP036346_1_2184 or CP036346_1_2196 or CP036346_1_2201 or CP036346_1_2371 or CP036346_1_2473 or CP036346_1_2480 or CP036346_1_2485 or CP036346_1_2504 or CP036346_1_2677 or CP036346_1_2699 or CP036346_1_2803 or CP036346_1_2808 or CP036346_1_281 or CP036346_1_2820 or CP036346_1_2841 or CP036346_1_2942 or CP036346_1_385 or CP036346_1_560 or CP036346_1_656 or CP036346_1_884 or CP036346_1_934

4. Lactose galactohydrolase, EC 3.2.1.108
   H2O + LACT => beta D-Galactose + ALPHA-D-GLUCOSE  (cytosol)
   Genes: CP036346_1_1027 or CP036346_1_2137

5. Lactase, EC 3.2.1.108
   H2O + LACT => beta-D-Glucose + beta D-Galactose  (cytosol)
   Genes: CP036346_1_1027 or CP036346_1_2137

6. ATP phosphohydrolase (disaccharide-importing), EC 7.5.2.1
   H2O [cytosol] + ATP [cytosol] + Amylotriose [extracellular space] => Phosphate [cytosol] + H+ [cytosol] + ADP [cytosol] + Amylotriose [cytosol]
   Genes: CP036346_1_1815 or CP036346_1_2146

7. ATP phosphohydrolase (disaccharide-importing), EC 7.5.2.2
   H2O [cytosol] + ATP [cytosol] + Maltoheptaose [extracellular space] => Phosphate [cytosol] + H+ [cytosol] + ADP [cytosol] + Maltoheptaose [cytosol]
   Genes: CP036346_1_2146

8. ATP phosphohydrolase (disaccharide-importing), EC 3.6.3.18
   H2O [cytosol] + ATP [cytosol] + TRHL [extracellular space] => Phosphate [cytosol] + H+ [cytosol] + ADP [cytosol] + TRHL [cytosol]
   Genes: CP036346_1_1815 or CP036346_1_2146

9. ATP phosphohydrolase (disaccharide-importing), EC 3.6.3.18
   H2O [cytosol] + ATP [cytosol] + Stachyose [extracellular space] => Phosphate [cytosol] + H+ [cytosol] + ADP [cytosol] + Stachyose [cytosol]
   Genes: CP036346_1_1815 or CP036346_1_2146

10. ATP phosphohydrolase (lbeta-lactose importing), EC 7.5.2.2
   H2O [cytosol] + ATP [cytosol] + beta-Lactose [extracellular space] => Phosphate [cytosol] + H+ [cytosol] + ADP [cytosol] + beta-Lactose [cytosol]
   Genes: CP036346_1_2146

11. Lactose galactohydrolase, EC 3.2.1.108
   H2O + beta-Lactose => beta-D-Glucose + beta D-Galactose  (cytosol)
   Genes: CP036346_1_1027 or CP036346_1_2137

12. Lactose galactohydrolase, EC 3.2.1.108
   H2O + beta-Lactose => D-Glucose + Galactose  (cytosol)
   Genes: CP036346_1_1027 or CP036346_1_2137

13. Lacto-N-biose ABC transporter, EC 7.5.2.2
   H2O [cytosol] + ATP [cytosol] + Lacto-N-biose [extracellular space] => Phosphate [cytosol] + H+ [cytosol] + ADP [cytosol] + Lacto-N-biose [cytosol]
   Genes: CP036346_1_2146

14. beta-D-Galactopyranosyl-(13)-N-acetyl-D-hexosamine:phosphate galactosyltransferase, EC 2.4.1.211
   Phosphate + Lacto-N-biose => N-Acetyl-D-glucosamine + D-Galactose 1-phosphate  (cytosol)
   Genes: CP036346_1_2145

15. beta-D-galactopyranosyl-(1->3)-N-acetyl-D-hexosamine:phosphate galactosyltransferase, EC 2.4.1.211
   Phosphate + Lacto-N-biose => D-Galactose 1-phosphate + N-Acetyl-beta-D-glucosamine  (cytosol)
   Genes: CP036346_1_2145

Genes: CP036346_1_1027, CP036346_1_1495, CP036346_1_1684, CP036346_1_1716, CP036346_1_1838, CP036346_1_1988, CP036346_1_2137, CP036346_1_2184, CP036346_1_2196, CP036346_1_2201, CP036346_1_2371, CP036346_1_2473, CP036346_1_2480, CP036346_1_2485, CP036346_1_2504, CP036346_1_2677, CP036346_1_2699, CP036346_1_2803, CP036346_1_2808, CP036346_1_281, CP036346_1_2820, CP036346_1_2841, CP036346_1_2942, CP036346_1_385, CP036346_1_560, CP036346_1_656, CP036346_1_884, CP036346_1_934, CP036346_1_2145, CP036346_1_2146, CP036346_1_1815